Methylacidiphylum fumariolicum Pic - GEMv1.0.2 (asaldivar93/teaching_m_models): Tyrosine, Tryptophan, and Phenylalanine Metabolism
Organism: an organism or community that the file does not name
15 reactions and 16 genes.
The model file names no subsystems; reactions are grouped by the subsystem or pathway that their identifiers have in BiGG, VMH, KEGG or MetaCyc, so a group may be only a fragment of its pathway.

- L-phenylalanine + 2-oxoglutarate ⇌ L-glutamate + 3-phenyl-2-oxopropanoate in the cytosol. Phenylalanine transaminase (EC 2.6.1.1, 2.6.1.27, 2.6.1.57), encoded by KZZ20_RS09350.
- prephenate + H+ ⇌ CO2 + 3-phenyl-2-oxopropanoate + H2O in the cytosol. Prephenate dehydratase (EC 4.2.1.51), encoded by KZZ20_RS02325.
- D-erythrose 4-phosphate + phosphoenolpyruvate + H2O ⇌ phosphate + 3-deoxy-D-arabino-heptulosonate 7-phosphate in the cytosol. 3-deoxy-D-arabino-heptulosonate 7-phosphate synthetase (EC 2.5.1.54), encoded by KZZ20_RS10375.
- 3-deoxy-D-arabino-heptulosonate 7-phosphate ⇌ 3-dehydroquinate + phosphate in the cytosol. 3-dehydroquinate synthase (EC 4.2.3.4), encoded by aroB [KZZ20_RS02585].
- 3-dehydroquinate ⇌ H2O + 3-dehydroshikimate in the cytosol. 3-dehydroquinate dehydratase, irreversible (EC 4.2.1.10), encoded by KZZ20_RS07475.
- NADPH + H+ + 3-dehydroshikimate ⇌ NADP+ + shikimate in the cytosol. Shikimate dehydrogenase (EC 1.1.1.25), encoded by aroE [KZZ20_RS05330].
- ATP + shikimate ⇌ ADP + H+ + shikimate 3-phosphate in the cytosol. Shikimate kinase (EC 2.7.1.71), encoded by KZZ20_RS00700.
- phosphoenolpyruvate + shikimate 3-phosphate ⇌ phosphate + 5-enolpyruvoyl-shikimate 3-phosphate in the cytosol. 3-phosphoshikimate 1-carboxyvinyltransferase (EC 2.5.1.19), encoded by aroA [KZZ20_RS07305].
- 5-enolpyruvoyl-shikimate 3-phosphate ⇌ chorismate + phosphate in the cytosol. Chorismate synthase (EC 4.2.3.5), encoded by aroC [KZZ20_RS00695].
- chorismate ⇌ prephenate in the cytosol. Chorismate mutase (EC 5.4.99.5), encoded by KZZ20_RS07465.
- chorismate + L-glutamine → anthranilate + L-glutamate + H+ + pyruvate in the cytosol. Anthranilate synthase (EC 4.1.3.27), encoded by trpE [KZZ20_RS06200].
- anthranilate + 5-phospho-alpha-D-ribose 1-diphosphate ⇌ N-(5-phosphoribosyl)-anthranilate + diphosphate in the cytosol. Anthranilate phosphoribosyltransferase (EC 2.4.2.18), encoded by trpD [KZZ20_RS07050].
- 1-(2-carboxyphenylamino)-1-deoxy-D-ribulose 5-phosphate + H+ ⇌ CO2 + (1S,2R)-1-C-(indol-3-yl)glycerol 3-phosphate + H2O in the cytosol. Indole-3-glycerol-phosphate synthase (EC 4.1.1.48), encoded by trpC [KZZ20_RS04230].
- (1S,2R)-1-C-(indol-3-yl)glycerol 3-phosphate + L-serine ⇌ D-glyceraldehyde 3-phosphate + L-tryptophan + H2O in the cytosol. Tryptophan synthase (indoleglycerol phosphate) (EC 4.2.1.20), encoded by trpA [KZZ20_RS00155] and trpB [KZZ20_RS04220].
- (indol-3-yl)acetamide + H2O ⇌ ammonium + (indol-3-yl)acetate in the cytosol. Amidase (EC 3.5.1.4), encoded by KZZ20_RS06855.

Genes: KZZ20_RS09350, KZZ20_RS00700, KZZ20_RS10375, KZZ20_RS07465, trpA, trpB, trpD, trpC, aroE, aroB, KZZ20_RS07475, trpE, KZZ20_RS06855, KZZ20_RS02325, aroA, aroC